filtered-Reactions.tbl (DriesClose/Validation-PaRMMoSaHN): glycerol-3-phosphate to fumarate electron transfer
Organism: an organism or community that the file does not name
7 reactions and 1 gene.

1. glycerol-3-phosphate dehydrogenase (menaquinone 7) (rxn05739_c0), EC 1.1.5.3
   Glycerol-3-phosphate + Menaquinone 7 -> Glycerone-phosphate + mql7  (cytosol)
   Genes: KDHFCO_05760

2. sn-glycerol 3-phosphate:ubiquinone-8 oxidoreductase (rxn08556_c0), EC 1.1.5.3
   Glycerol-3-phosphate + Ubiquinone-8 -> Glycerone-phosphate + Ubiquinol-8  (cytosol)
   Genes: KDHFCO_05760

3. glycerol-3-phosphate dehydrogenase (menaquinone-8) (rxn08557_c0), EC 1.1.5.3
   Glycerol-3-phosphate + Menaquinone 8 -> Glycerone-phosphate + Menaquinol 8  (cytosol)
   Genes: KDHFCO_05760

4. anaerobic glycerol-3-phosphate dehydrogenase (rxn08558_c0), EC 1.1.5.3
   Glycerol-3-phosphate + 2-Demethylmenaquinone 8 -> Glycerone-phosphate + 2-Demethylmenaquinol 8  (cytosol)
   Genes: KDHFCO_05760

5. glycerol-3-phosphate dehydrogenase (methylmenaquinone 7) (rxn13709_c0), EC 1.1.5.3
   Glycerol-3-phosphate + methylmenaquinone 7 -> Glycerone-phosphate + methymenaquinol 7  (cytosol)
   Genes: KDHFCO_05760

6. sn-glycerol 3-phosphate:ubiquinone oxidoreductase (rxn14017_c0), EC 1.1.5.3
   Glycerol-3-phosphate + Q -> Glycerone-phosphate + QH2  (cytosol)
   Genes: KDHFCO_05760

7. sn-glycerol 3-phosphate:quinone oxidoreductase (rxn14229_c0), EC 1.1.5.3
   Glycerol-3-phosphate + Chinone -> Glycerone-phosphate + Quinol  (cytosol)
   Genes: KDHFCO_05760